One subsystem of AGORA2 Escherichia coli KTE189, a genome-scale metabolic model of Escherichia coli KTE189, version 2.01: 20 reactions and 18 genes.

reaction | equation | compartment | EC | gene rule | PMID
1-deoxy-D-xylulose 5-phosphate synthase | Glyceraldehyde 3-phosphate + H+ + Pyruvate → CO2 + 1-deoxy-D-xylulose 5-phosphate | cytosol | 4.1.3.37 | 1181735.3.584.peg | -
1-deoxy-D-xylulose reductoisomerase, reversible | 1-deoxy-D-xylulose 5-phosphate + H+ + NADPH ⇌ 2-C-methyl-D-erythritol 4-phosphate + NADP+ | cytosol | 1.1.1.267 | A13O_RS21940 or WP_000811911.1 | -
2-C-methyl-D-erythritol 4-phosphate cytidylyltransferase | 2-C-methyl-D-erythritol 4-phosphate + CTP + H+ → 4-(cytidine 5-diphospho)-2-C-methyl-D-erythritol + Diphosphate | cytosol | 2.7.7.60 | A13O_RS05565 or WP_000246149.1 | -
4-(cytidine 5-diphospho)-2-C-methyl-D-erythritol kinase | 4-(cytidine 5-diphospho)-2-C-methyl-D-erythritol + ATP → 2-phospho-4-(cytidine 5-diphospho)-2-C-methyl-D-erythritol + ADP + H+ | cytosol | 2.7.1.148 | A13O_RS12695 | -
2-C-methyl-D-erythritol 2,4-cyclodiphosphate synthase | 2-phospho-4-(cytidine 5-diphospho)-2-C-methyl-D-erythritol → 2-C-methyl-D-erythritol 2,4-cyclodiphosphate + CMP | cytosol | 4.6.1.12 | WP_001219237.1 or A13O_RS05570 | -
2C-methyl-D-erythritol 2,4 cyclodiphosphate dehydratase | 2-C-methyl-D-erythritol 2,4-cyclodiphosphate + NADH → 1-hydroxy-2-methyl-2-(E)-butenyl 4-diphosphate + H2O + NAD+ | cytosol | 1.17.7.1 | A13O_RS06540 | -
1-hydroxy-2-methyl-2-(E)-butenyl 4-diphosphate reductase (dmpp) | 1-hydroxy-2-methyl-2-(E)-butenyl 4-diphosphate + H+ + NADH → Dimethylallyl diphosphate + H2O + NAD+ | cytosol | 1.17.1.2 | A13O_RS22660 or WP_001166400.1 | -
Dimethylallyl-diphosphate:aspulvinone-E dimethylallyltransferase | Aspulvinone E + 2 Dimethylallyl diphosphate ⇌ Aspulvinone H + 2 Diphosphate | cytosol | - | A13O_RS20000 | -
4-hydroxy-3-methylbut-2-enyl diphosphate reductase (NADP), reversible | 1-hydroxy-2-methyl-2-(E)-butenyl 4-diphosphate + H+ + NADPH ⇌ Dimethylallyl diphosphate + H2O + NADP+ | cytosol | 1.17.1.2 | WP_001166400.1 or A13O_RS22660 | -
dimethylallyl-diphosphate:leachianone-G 2-dimethylallyltransferase | Dimethylallyl diphosphate + Leachianone G ⇌ Diphosphate + Sophoraflavanone G | cytosol | - | A13O_RS19260 | -
dimethylallyl-diphosphate:naringenin 8-dimethylallyltransferase | Dimethylallyl diphosphate + Naringenin ⇌ Flavaprenin + Diphosphate | cytosol | - | A13O_RS20620 or WP_001305044.1 | -
1-hydroxy-2-methyl-2-(E)-butenyl 4-diphosphate reductase (ipdp) | 1-hydroxy-2-methyl-2-(E)-butenyl 4-diphosphate + H+ + NADH → H2O + Isopentenyl diphosphate + NAD+ | cytosol | 1.17.1.2 | A13O_RS22660 or WP_001166400.1 | -
geranylgeranyltranstransferase | 2-trans,6-trans,10-trans-geranylgeranyl diphosphate(3-) + Isopentenyl diphosphate → all-trans-Pentaprenyl diphosphate + Diphosphate | cytosol | 2.5.1.81 | WP_001468221.1 or A13O_RS03090 | -
trans-pentaprenyltranstransferase | Isopentenyl diphosphate + all-trans-Pentaprenyl diphosphate → all-trans-Hexaprenyl diphosphate + Diphosphate | cytosol | 2.5.1.90 | WP_001468221.1 or A13O_RS03090 | -
trans-hexaprenyltranstransferase | all-trans-Hexaprenyl diphosphate + Isopentenyl diphosphate → all-trans-Heptaprenyl diphosphate + Diphosphate | cytosol | 2.5.1.30 | A13O_RS03090 or WP_001468221.1 | -
all-trans-Heptaprenyltransferase | all-trans-Heptaprenyl diphosphate + Isopentenyl diphosphate → all-trans-Octaprenyl diphosphate + Diphosphate | cytosol | 2.5.1.90 | A13O_RS03090 or WP_001468221.1 | -
prenyl transferase | Farnesyl diphosphate + 4 Isopentenyl diphosphate → all-trans-Heptaprenyl diphosphate + 4 Diphosphate | cytosol | 2.5.1.30 | - | -
isopentenyl-diphosphateNAD(P)+ oxidoreductase | 1-hydroxy-2-methyl-2-(E)-butenyl 4-diphosphate + H+ + NADPH → H2O + Isopentenyl diphosphate + NADP+ | cytosol | 1.17.1.2 | A13O_RS22660 or WP_001166400.1 | -
S-prenyl-L-cysteine:oxygen oxidoreductase | H2O + O2 + Prenyl-L-cysteine → L-cysteine + Hydrogen peroxide + Prenal | cytosol | - | WP_001305659.1 | -
solanesyl-diphosphate:4-hydroxybenzoate nonaprenyltransferase | 4-hydroxybenzoate + all-trans-Nonaprenyl diphosphate; solanesyl diphosphate ⇌ Nonaprenyl-4-hydroxybenzoate + Diphosphate | cytosol | - | A13O_RS20000 | -

Genes: A13O_RS12695, A13O_RS20000, A13O_RS22660, WP_001166400.1, A13O_RS21940, WP_000811911.1, 1181735.3.584.peg, WP_001468221.1, A13O_RS03090, A13O_RS19260, A13O_RS06540, WP_001219237.1, A13O_RS05570, A13O_RS05565, WP_000246149.1, A13O_RS20620, WP_001305044.1, WP_001305659.1

Subsystem: Terpenoid backbone biosynthesis